# Cationic antimicrobial peptide (CAMP) resistance - Vibrio sp. J383
KEGG pathway viz01503
Organism: Vibrio sp. J383 (Prokaryotes > Bacteria > other Gammaproteobacteria > Vibrio)
Projected from a reference pathway through KEGG orthologs, so not all of it need apply to this organism.
Only part of this genome's gene assignments is listed here.
Class: Human Diseases > Drug resistance: antimicrobial

Interactions and regulation (reference wiring, genes placed by orthology):
- M4S28_05830 [acrA] binds M4S28_23805 [tolC].
- lpxA activates KDO2-lipid A.

Genes:
- lpxA (M4S28_13545): UDP-N-acetylglucosamine acyltransferase [K00677; EC 2.3.1.129]
- M4S28_05830: efflux RND transporter periplasmic adaptor subunit [K03585]
- cpxA (M4S28_00150): two-component system, OmpR family, sensor histidine kinase CpxA [K07640; EC 2.7.13.3]
- M4S28_23805: TolC family protein [K12340]
- sapA (M4S28_06875): cationic peptide transport system substrate-binding protein [K19226]
- sapC (M4S28_06865): cationic peptide transport system permease protein [K19228]
